Pathway: Metabolic pathways - Mycoplasma anseris
KEGG pathway mane01100
Organism: Mycoplasma anseris (Prokaryotes > Bacteria > Mycoplasmatota > Metamycoplasma)
The steps and any description are KEGG's general ones. This genome's genes are matched to them by orthology.
Only part of this genome's gene assignments is listed here.
Class: Pathway map

Glycolysis, core module involving three-carbon compounds (module M00002, complete in this genome):
1. Glycerone phosphate <=> D-Glyceraldehyde 3-phosphate. D-Glyceraldehyde 3-phosphate <=> Glycerone phosphate (R01015, EC 5.3.1.1). Catalysed by triosephosphate isomerase (TIM): DP065_01555.
2. D-Glyceraldehyde 3-phosphate <=> 3-Phospho-D-glyceroyl phosphate. D-Glyceraldehyde 3-phosphate + Orthophosphate + NAD+ <=> 3-Phospho-D-glyceroyl phosphate + NADH + H+ (R01061, EC 1.2.1.12). Catalysed by glyceraldehyde 3-phosphate dehydrogenase (phosphorylating): gap (DP065_01965).
3. 3-Phospho-D-glyceroyl phosphate <=> 3-Phospho-D-glycerate. ATP + 3-Phospho-D-glycerate <=> ADP + 3-Phospho-D-glyceroyl phosphate (R01512, EC 2.7.2.3). Catalysed by phosphoglycerate kinase: pgk (DP065_01025).
4. 3-Phospho-D-glycerate <=> 2-Phospho-D-glycerate. Reaction R01518.
5. 2-Phospho-D-glycerate <=> Phosphoenolpyruvate. Reaction R00658.
6. Phosphoenolpyruvate <=> Pyruvate. ATP + Pyruvate <=> ADP + Phosphoenolpyruvate (R00200, EC 2.7.1.40). Catalysed by pyruvate kinase: pyk (DP065_01280).

Further reactions:
  D-Ribose 5-phosphate <=> D-Ribulose 5-phosphate (R01056, EC 5.3.1.6). Catalysed by ribose 5-phosphate isomerase B: DP065_01685.
  5'-Methylthioadenosine <=> 5-Methylthio-D-ribose. 5'-Methylthioadenosine + H2O <=> Adenine + 5-Methylthio-D-ribose (R01401, EC 3.2.2.9). Catalysed by adenosylhomocysteine nucleosidase: DP065_02560.
  D-Fructose 6-phosphate <=> D-Fructose 1,6-bisphosphate. ATP + D-Fructose 6-phosphate <=> ADP + D-Fructose 1,6-bisphosphate (R00756, EC 2.7.1.11). Catalysed by 6-phosphofructokinase 1: DP065_01285.
  Glycine <=> L-Serine. 5,10-Methylenetetrahydrofolate + Glycine + H2O <=> Tetrahydrofolate + L-Serine (R00945, EC 2.1.2.1). Catalysed by glycine hydroxymethyltransferase: glyA (DP065_01525).
  Guanosine <=> alpha-D-Ribose 1-phosphate. Guanosine + Orthophosphate <=> Guanine + alpha-D-Ribose 1-phosphate (R02147, EC 2.4.2.1). Catalysed by purine-nucleoside phosphorylase: deoD (DP065_00565).
  Riboflavin <=> FMN. ATP + Riboflavin <=> ADP + FMN (R00549, EC 2.7.1.26). Catalysed by riboflavin kinase / FMN adenylyltransferase: DP065_00020.
  FMN <=> FAD. ATP + FMN <=> Diphosphate + FAD (R00161, EC 2.7.7.2). Catalysed by riboflavin kinase / FMN adenylyltransferase: DP065_00020.
  Adenylyl-[sulfur-carrier protein] <=> Thiocarboxy-[sulfur-carrier protein]. [Enzyme]-S-sulfanylcysteine + Adenylyl-[sulfur-carrier protein] + Reduced acceptor <=> AMP + Thiocarboxy-[sulfur-carrier protein] + [Enzyme]-cysteine + Acceptor (R07461, EC 2.8.1.4). Catalysed by tRNA uracil 4-sulfurtransferase: DP065_02105.
  Deamino-NAD+ <=> NAD+. ATP + Deamino-NAD+ + Ammonia <=> AMP + Diphosphate + NAD+ (R00189, EC 6.3.1.5). Catalysed by NAD+ synthase: nadE (DP065_00440).
  Acetate <=> Acetyl phosphate. ATP + Acetate <=> ADP + Acetyl phosphate (R00315, EC 2.7.2.1). Catalysed by acetate kinase: DP065_02365.
  Inosine <=> Hypoxanthine. Inosine + Orthophosphate <=> Hypoxanthine + alpha-D-Ribose 1-phosphate (R01863, EC 2.4.2.1). Catalysed by purine-nucleoside phosphorylase: deoD.
  Thiamin monophosphate <=> Thiamine. Thiamin monophosphate + H2O <=> Thiamine + Orthophosphate (R02135, EC 3.1.3.100). Catalysed by ribosome biogenesis GTPase / thiamine phosphate phosphatase: rsgA (DP065_02000).
  S-Adenosyl-L-homocysteine <=> S-Ribosyl-L-homocysteine. S-Adenosyl-L-homocysteine + H2O <=> S-Ribosyl-L-homocysteine + Adenine (R00194, EC 3.2.2.9). Catalysed by adenosylhomocysteine nucleosidase: DP065_02560.
  dTMP <=> dTDP. ATP + dTMP <=> ADP + dTDP (R02094, EC 2.7.4.9). Catalysed by dTMP kinase: tmk (DP065_00880).
  Carbamoyl phosphate <=> L-Citrulline. Carbamoyl phosphate + L-Ornithine <=> Orthophosphate + L-Citrulline (R01398, EC 2.1.3.3). Catalysed by ornithine carbamoyltransferase: argF (DP065_02700).
  GMP <=> GDP. ATP + GMP <=> ADP + GDP (R00332, EC 2.7.4.8). Catalysed by guanylate kinase: DP065_02015.
  L-Ornithine <=> D-Ornithine (R00672, EC 5.1.1.12). Catalysed by ornithine racemase: DP065_03170.
  Pyruvate <=> (S)-Lactate. (S)-Lactate + NAD+ <=> Pyruvate + NADH + H+ (R00703, EC 1.1.1.27). Catalysed by L-lactate dehydrogenase: DP065_01000.
  Phosphoenolpyruvate <=> Pyruvate. Nucleoside triphosphate + Pyruvate <=> NDP + Phosphoenolpyruvate (R02320, EC 2.7.1.40). Catalysed by pyruvate kinase: pyk.
  GDP <=> GTP. GTP + Pyruvate <=> GDP + Phosphoenolpyruvate (R00430, EC 2.7.1.40). Catalysed by pyruvate kinase: pyk.
  Xanthosine <=> Xanthine. Xanthosine + Orthophosphate <=> Xanthine + alpha-D-Ribose 1-phosphate (R02297, EC 2.4.2.1). Catalysed by purine-nucleoside phosphorylase: deoD.
  Deoxyguanosine <=> Guanine. Deoxyguanosine + Orthophosphate <=> Guanine + 2-Deoxy-D-ribose 1-phosphate (R01969, EC 2.4.2.1). Catalysed by purine-nucleoside phosphorylase: deoD.
  Tetrahydrofolate <=> 10-Formyltetrahydrofolate. L-Methionyl-tRNA + 10-Formyltetrahydrofolate <=> Tetrahydrofolate + N-Formylmethionyl-tRNA (R03940, EC 2.1.2.9). Catalysed by methionyl-tRNA formyltransferase: fmt (DP065_00975).
  Adenosine <=> Adenine. Adenosine + Orthophosphate <=> Adenine + alpha-D-Ribose 1-phosphate (R01561, EC 2.4.2.1). Catalysed by purine-nucleoside phosphorylase: deoD.
  AMP <=> Adenine. AMP + Diphosphate <=> Adenine + 5-Phospho-alpha-D-ribose 1-diphosphate (R00190, EC 2.4.2.7). Catalysed by adenine phosphoribosyltransferase: DP065_02505.
  dATP <=> dADP. dATP + Pyruvate <=> dADP + Phosphoenolpyruvate (R01138, EC 2.7.1.40). Catalysed by pyruvate kinase: pyk.
  Deoxyadenosine <=> Adenine. Deoxyadenosine + Orthophosphate <=> Adenine + 2-Deoxy-D-ribose 1-phosphate (R02557, EC 2.4.2.1). Catalysed by purine-nucleoside phosphorylase: deoD.
  1-(5'-Phosphoribosyl)-5-amino-4-imidazolecarboxamide <=> 5-Amino-4-imidazolecarboxyamide. 1-(5'-Phosphoribosyl)-5-amino-4-imidazolecarboxamide + Diphosphate <=> 5-Amino-4-imidazolecarboxyamide + 5-Phospho-alpha-D-ribose 1-diphosphate (R04378, EC 2.4.2.7). Catalysed by adenine phosphoribosyltransferase: DP065_02505.
  Hypoxanthine <=> Deoxyinosine. Deoxyinosine + Orthophosphate <=> Hypoxanthine + 2-Deoxy-D-ribose 1-phosphate (R02748, EC 2.4.2.1). Catalysed by purine-nucleoside phosphorylase: deoD.
  CDP <=> CMP. ATP + CMP <=> ADP + CDP (R00512, EC 2.7.4.25). Catalysed by CMP/dCMP kinase: cmk (DP065_00085).
  dUDP <=> dUMP. ATP + dUMP <=> ADP + dUDP (R02098, EC 2.7.4.9). Catalysed by dTMP kinase: tmk.
  L-Serine <=> 5,10-Methylenetetrahydromethanopterin. L-Serine + 5,6,7,8-Tetrahydromethanopterin <=> 5,10-Methylenetetrahydromethanopterin + Glycine + H2O (R09099, EC 2.1.2.1). Catalysed by glycine hydroxymethyltransferase: glyA.
  Thiamin diphosphate <=> Thiamin monophosphate. Thiamin diphosphate + H2O <=> Thiamin monophosphate + Orthophosphate (R00615, EC 3.6.1.-). Catalysed by ribosome biogenesis GTPase / thiamine phosphate phosphatase: rsgA.
  Nicotinate D-ribonucleoside <=> Nicotinate. Nicotinate D-ribonucleoside + Orthophosphate <=> Nicotinate + alpha-D-Ribose 1-phosphate + H+ (R02295, EC 2.4.2.1). Catalysed by purine-nucleoside phosphorylase: deoD.
  dGDP <=> dGTP. dGTP + Pyruvate <=> dGDP + Phosphoenolpyruvate (R01858, EC 2.7.1.40). Catalysed by pyruvate kinase: pyk.
  dGDP <=> dGMP. ATP + dGMP <=> ADP + dGDP (R02090, EC 2.7.4.8). Catalysed by guanylate kinase: DP065_02015.
  dCDP <=> dCMP. ATP + dCMP <=> ADP + dCDP (R01665, EC 2.7.4.25). Catalysed by CMP/dCMP kinase: cmk.
  L-Citrulline <=> L-Arginine. L-Arginine + H2O <=> L-Citrulline + Ammonia (R00552, EC 3.5.3.6). Catalysed by arginine deiminase: arcA (DP065_00780).
  Thymidine <=> dTMP. ATP + Thymidine <=> ADP + dTMP (R01567, EC 2.7.1.21). Catalysed by thymidine kinase: DP065_00810.
  Propanoate <=> Propanoyl phosphate. ATP + Propanoate <=> ADP + Propanoyl phosphate (R01353, EC 2.7.2.1). Catalysed by acetate kinase: DP065_02365.
  D-Tagatose 6-phosphate <=> D-Tagatose 1,6-bisphosphate. D-Tagatose 6-phosphate + ATP <=> D-Tagatose 1,6-bisphosphate + ADP (R03236, EC 2.7.1.11). Catalysed by 6-phosphofructokinase 1: DP065_01285.
  D-Tagatose 6-phosphate <=> D-Tagatose 1,6-bisphosphate. CTP + D-Tagatose 6-phosphate <=> CDP + D-Tagatose 1,6-bisphosphate (R03237, EC 2.7.1.11). Catalysed by 6-phosphofructokinase 1: DP065_01285.
  D-Tagatose 6-phosphate <=> D-Tagatose 1,6-bisphosphate. UTP + D-Tagatose 6-phosphate <=> UDP + D-Tagatose 1,6-bisphosphate (R03238, EC 2.7.1.11). Catalysed by 6-phosphofructokinase 1: DP065_01285.
  D-Tagatose 6-phosphate <=> D-Tagatose 1,6-bisphosphate. ITP + D-Tagatose 6-phosphate <=> IDP + D-Tagatose 1,6-bisphosphate (R03239, EC 2.7.1.11). Catalysed by 6-phosphofructokinase 1: DP065_01285.
  3'-Phosphoadenylyl sulfate <=> Adenylyl sulfate. 3'-Phosphoadenylyl sulfate + H2O <=> Adenylyl sulfate + Orthophosphate (R00508, EC 3.1.3.7). Catalysed by bifunctional oligoribonuclease and PAP phosphatase NrnA: DP065_01095.
  sn-Glycerol 3-phosphate <=> 1-Acyl-sn-glycerol 3-phosphate. Acyl phosphate + sn-Glycerol 3-phosphate <=> 1-Acyl-sn-glycerol 3-phosphate + Orthophosphate (R12241, EC 2.3.1.275). Catalysed by acyl phosphate:glycerol-3-phosphate acyltransferase: plsY (DP065_01265).
  CDP-diacylglycerol <=> Phosphatidylglycerophosphate. CDP-diacylglycerol + sn-Glycerol 3-phosphate <=> CMP + Phosphatidylglycerophosphate (R01801, EC 2.7.8.5). Catalysed by CDP-diacylglycerol---glycerol-3-phosphate 3-phosphatidyltransferase: pgsA (DP065_00310).
  Peptide <=> L-Proline. Peptide + H2O <=> L-Proline + Peptide (R00135, EC 3.4.11.5). Catalysed by proline iminopeptidase: pip (DP065_01760).
  L-Asparagine <=> L-Aspartate. ATP + L-Aspartate + Ammonia <=> AMP + Diphosphate + L-Asparagine (R00483, EC 6.3.1.1). Catalysed by aspartate--ammonia ligase: DP065_01020.
  Nicotinamide-beta-riboside <=> Nicotinamide. Nicotinamide-beta-riboside + Orthophosphate <=> Nicotinamide + alpha-D-Ribose 1-phosphate (R02294, EC 2.4.2.1). Catalysed by purine-nucleoside phosphorylase: deoD.
  Deoxyuridine <=> dUMP. ATP + Deoxyuridine <=> ADP + dUMP (R02099, EC 2.7.1.21). Catalysed by thymidine kinase: DP065_00810.
  Deoxyuridine <=> Uracil. Deoxyuridine + Orthophosphate <=> Uracil + 2-Deoxy-D-ribose 1-phosphate (R02484, EC 2.4.2.1). Catalysed by purine-nucleoside phosphorylase: deoD.
  2-Deoxy-D-ribose 5-phosphate <=> D-Glyceraldehyde 3-phosphate. 2-Deoxy-D-ribose 5-phosphate <=> D-Glyceraldehyde 3-phosphate + Acetaldehyde (R01066, EC 4.1.2.4). Catalysed by deoxyribose-phosphate aldolase: deoC (DP065_00575).
  3-Mercaptolactate <=> Mercaptopyruvate. 3-Mercaptolactate + NAD+ <=> Mercaptopyruvate + NADH + H+ (R03104, EC 1.1.1.27). Catalysed by L-lactate dehydrogenase: DP065_01000.
  D-Allose 6-phosphate <=> D-Allulose 6-phosphate (R09030, EC 5.3.1.6). Catalysed by ribose 5-phosphate isomerase B: DP065_01685.
  Glutaminyl-tRNA <=> L-Glutamyl-tRNA(Gln). Glutaminyl-tRNA + L-Glutamate + Orthophosphate + ADP <=> L-Glutamyl-tRNA(Gln) + L-Glutamine + ATP + H2O (R03905, EC 6.3.5.7). Catalysed by aspartyl-tRNA(Asn)/glutamyl-tRNA(Gln) amidotransferase subunit C: DP065_01220.
  L-Selenomethionine <=> Selenomethionyl-tRNA(Met). ATP + L-Selenomethionine + tRNA(Met) <=> AMP + Diphosphate + Selenomethionyl-tRNA(Met) (R04773, EC 6.1.1.10). Catalysed by methionyl-tRNA synthetase: DP065_03215.

Other genes on the map:
  atpH (DP065_02850): F-type H+-transporting ATPase subunit delta [K02113]
  atpG (DP065_02860): F-type H+-transporting ATPase subunit gamma [K02115]

Modules complete in this genome:
  Glycolysis, core module involving three-carbon compounds (M00002)
  F-type ATPase, prokaryotes and chloroplasts (M00157)
